BY (cumbof/muODE): pyruvate fermentation to (R)-acetoin II
Organism: an organism or community that the file does not name
7 reactions and 1 gene.

1. pyruvate:pyruvate acetaldehydetransferase (decarboxylating), EC 2.2.1.6
   H+ + 2 Pyruvate => CO2 + ALCTT  (cytosol)
   Genes: CM170637_1_4987

2. 2-Acetolactate pyruvate-lyase (carboxylating), EC 2.2.1.6
   ALCTT + TPP <=> Pyruvate + 2-Hydroxyethyl-ThPP  (cytosol)
   Genes: CM170637_1_4987

3. pyruvate:thiamin diphosphate acetaldehydetransferase (decarboxylating), EC 2.2.1.6
   H+ + Pyruvate + TPP => CO2 + 2-Hydroxyethyl-ThPP  (cytosol)
   Genes: CM170637_1_4987

4. (S)-2-Aceto-2-hydroxybutanoate pyruvate-lyase (carboxylating), EC 2.2.1.6
   2-Hydroxyethyl-ThPP + 2-Oxobutyrate <=> TPP + 2-Aceto-2-hydroxybutanoate  (cytosol)
   Genes: CM170637_1_4987

5. (S)-2-Acetolactate pyruvate-lyase (carboxylating), EC 2.2.1.6
   TPP + (2S)-2-hydroxy-2-methyl-3-oxobutanoate <=> Pyruvate + 2-Hydroxyethyl-ThPP  (cytosol)
   Genes: CM170637_1_4987

6. pyruvate:2-oxobutanoate acetaldehydetransferase (decarboxylating), EC 2.2.1.6
   H+ + Pyruvate + 2-Oxobutyrate => CO2 + 2-Aceto-2-hydroxybutanoate  (cytosol)
   Genes: CM170637_1_4987

7. pyruvate:pyruvate acetaldehydetransferase (decarboxylating), EC 2.2.1.6
   H+ + 2 Pyruvate => CO2 + (2S)-2-hydroxy-2-methyl-3-oxobutanoate  (cytosol)
   Genes: CM170637_1_4987